Starch and sucrose metabolism in Staphylococcus aureus O11
Subsystem of AGORA2 Staphylococcus aureus O11, a genome-scale metabolic model of Staphylococcus aureus O11, version 2.01. It holds 5 reactions and 4 genes.

1. beta-fructofuranosidase, EC 3.2.1.26
   H2O + Sucrose 6-phosphate => D-Fructose + D-Glucose 6-phosphate  (cytosol)

2. Alpha-Glucosidase, EC 3.2.1.20
   H2O + Maltose => 2 D-glucose  (cytosol)
   Genes: SaO11_01376

3. maltose-6-phosphate hydrolase, EC 3.2.1.122
   H2O + Maltose 6-phosphate => D-Glucose 6-phosphate + D-glucose  (cytosol)

4. maltose O-acetyltransferase, EC 2.3.1.79
   Acetyl-CoA + Maltose <=> Acetyl-maltose + CoA  (cytosol)
   Genes: SaO11_02333 or SaO11_00114

5. trehalose-6-phosphate hydrolase, EC 3.2.1.93
   H2O + alpha,alpha-Trehalose 6-phosphate => D-Glucose 6-phosphate + D-glucose  (cytosol)
   Genes: SaO11_00455